SRR9206360.asm1 (Gibbons-Lab/2021_microbiome_course_data): Glycolysis / Gluconeogenesis
Organism: an organism or community that the file does not name
29 reactions and 47 genes.
The model file names no subsystems; reactions are grouped by the subsystem or pathway that their identifiers have in BiGG, VMH, KEGG or MetaCyc, so a group may be only a fragment of its pathway.

reaction | equation | compartment | EC | gene rule | PMID
ALCD2y: Alcohol dehydrogenase (ethanol, NADP) | Ethanol + NADP+ <-> Acetaldehyde + H+ + NADPH | cytosol | 1.1.1.1, 1.1.1.184, 1.1.1.2, 1.1.1.21, 1.1.1.71 | k141_26_20 | -
ENO: Enolase | D-Glycerate 2-phosphate <-> H2O + Phosphoenolpyruvate | cytosol | 4.2.1.11 | k141_52_107 | -
PYK: Pyruvate kinase | ADP + H+ + Phosphoenolpyruvate -> ATP + Pyruvate | cytosol | 2.7.1.40 | k141_14_205 or k141_50_10 | -
LDH_L: L-lactate dehydrogenase | L-Lactate + NAD+ <-> H+ + NADH + Pyruvate | cytosol | 1.1.1.27 | k141_29_239 | -
PDH: Pyruvate dehydrogenase | CoA + NAD+ + Pyruvate -> Acetyl-CoA + CO2 + NADH | cytosol | 1.2.1.51, 1.2.4.1, 1.8.1.4, 2.3.1.12 | k141_22_31 or k141_82_92 or (k141_22_31 and k141_82_92) or (k141_22_32 and k141_82_92) or (k141_22_29 and k141_22_31 and k141_22_32) or (k141_22_31 and k141_22_32 and k141_39_36) or (k141_22_31 and k141_22_32 and k141_82_92) | -
POR_syn: Pyruvate-ferredoxin oxidoreductase | CoA + 2 Oxidized ferredoxin + Pyruvate -> Acetyl-CoA + CO2 + 2 Reduced ferredoxin + H+ | cytosol | 1.2.7.1, 1.2.7.11 | k141_44_3 or (k141_22_42 and k141_22_43 and k141_22_45 and k141_44_3) | -
G1PP: Glucose-1-phosphatase | D-Glucose 1-phosphate + H2O -> D-Glucose + Phosphate | cytosol | 3.1.3.10 | k141_50_2 or k141_84_57 | -
GALM1: Aldose 1-epimerase (glucose) | D-Glucose (glc__bD_c) <-> D-Glucose (glc__D_c) | cytosol | - | k141_23_26 | -
GalMr_2 | Alpha D-glucose <-> D-Glucose | cytosol | - | k141_101_3 | -
HEX1: Hexokinase (D-glucose:ATP) | ATP + D-Glucose -> ADP + D-Glucose 6-phosphate + H+ | cytosol | 2.7.1.1, 2.7.1.2 | k141_52_28 or k141_62_36 or k141_71_116 | -
G6PP: Glucose-6-phosphate phosphatase | D-Glucose 6-phosphate + H2O -> D-Glucose + Phosphate | cytosol | 3.1.3.58, 3.1.3.9 | k141_69_69 | -
PGI: Glucose-6-phosphate isomerase | D-Glucose 6-phosphate <-> D-Fructose 6-phosphate | cytosol | 5.3.1.9 | k141_83_282 | -
F6PA: Fructose 6-phosphate aldolase | D-Fructose 6-phosphate <-> Dihydroxyacetone + Glyceraldehyde 3-phosphate | cytosol | 4.1.2 | k141_100_92 | -
FBA: Fructose-bisphosphate aldolase | D-Fructose 1,6-bisphosphate <-> Dihydroxyacetone phosphate + Glyceraldehyde 3-phosphate | cytosol | 4.1.2.13 | k141_100_38 or k141_83_58 | -
TPI: Triose-phosphate isomerase | Dihydroxyacetone phosphate <-> Glyceraldehyde 3-phosphate | cytosol | 5.3.1.1 | k141_100_60 or k141_29_217 | -
GAPD: Glyceraldehyde-3-phosphate dehydrogenase | Glyceraldehyde 3-phosphate + NAD+ + Phosphate <-> 3-Phospho-D-glyceroyl phosphate + H+ + NADH | cytosol | 1.2.1.12, 1.2.1.59 | k141_77_28 | -
PGK: Phosphoglycerate kinase | 3-Phospho-D-glycerate + ATP <-> 3-Phospho-D-glyceroyl phosphate + ADP | cytosol | 2.7.2.3 | k141_100_60 | -
G6PI3: Glucose 6 phosphate isomerase | Beta D glucose 6 phosphate <-> D-Fructose 6-phosphate | cytosol | 5.3.1.9 | k141_83_282 | -
PFK: Phosphofructokinase | ATP + D-Fructose 6-phosphate -> ADP + D-Fructose 1,6-bisphosphate + H+ | cytosol | 2.7.1.11 | k141_22_27 or k141_24_128 or k141_50_8 or k141_83_54 or (k141_24_128 and k141_83_54) | -
FBP: Fructose-bisphosphatase | D-Fructose 1,6-bisphosphate + H2O -> D-Fructose 6-phosphate + Phosphate | cytosol | 3.1.3.11 | k141_14_300 or k141_50_2 or k141_98_354 | -
PGI1c: Glucose-6-phosphateisomerase,glycosome | Alpha-D-glucose 6 phosphate <-> D-Fructose 6-phosphate | cytosol | - | k141_83_282 | -
GCCc: Glycine-cleavage complex | Dihydrolipolprotein H2S2X + NAD+ -> H+ + Lipoylprotein S2X + NADH | cytosol | 1.8.1.4 | k141_39_36 or k141_82_92 or (k141_62_56 and k141_82_92 and k141_98_273) | -
GLGC: Glucose-1-phosphate adenylyltransferase | ATP + D-Glucose 1-phosphate + H+ -> ADPglucose + Diphosphate | cytosol | 2.7.7.27 | k141_100_95 or k141_23_61 or k141_24_7 | -
GLUKA_1: Glucokinase/hexokinase (glc-A) | ATP + Alpha D-glucose -> ADP + Alpha-D-glucose 6 phosphate + H+ | cytosol | - | k141_52_28 | -
PGCM: Phosphoglucomutase | D-Glucose 1-phosphate <-> Alpha-D-glucose 6 phosphate | cytosol | 5.4.2.2, 5.4.2.5 | k141_39_28 | -
PEPCK_re: Phosphoenolpyruvate carboxykinase (GTP) | GTP + Oxaloacetate -> CO2 + GDP + Phosphoenolpyruvate | cytosol | 4.1.1.32 | k141_14_325 | -
PGM: Phosphoglycerate mutase | D-Glycerate 2-phosphate <-> 3-Phospho-D-glycerate | cytosol | 5.4.2.1, 5.4.2.11, 5.4.2.12 | k141_100_90 or k141_50_80 or k141_83_57 or k141_83_7 | -
GLBRAN2: 1,4-alpha-glucan branching enzyme (glycogen -> bglycogen) | Glycogen C6H10O5 -> Branching glycogen | cytosol | 2.4.1.18 | k141_80_172 | -
GLDBRAN2: Glycogen debranching enzyme (bglycogen -> glycogen) | Branching glycogen -> Glycogen C6H10O5 | cytosol | 2.4.1.18 | - | -